Starch and sucrose metabolism in Paramagnetospirillum magneticum AMB-1
Subsystem of KBase model GCF_000009985.1, a genome-scale metabolic model of Paramagnetospirillum magneticum AMB-1. It holds 5 reactions and 3 genes.
The model file names no subsystems; reactions are grouped by the subsystem or pathway that their identifiers have in BiGG, VMH, KEGG or MetaCyc, so a group may be only a fragment of its pathway.

1. ATP:alpha-D-glucose-1-phosphate adenylyltransferase (rxn00695_c0), EC 2.7.7.27
   ATP + Glucose-1-phosphate ⇌ PPi + ADPglucose  (cytosol)
   Genes: AMB_RS10645

2. Amylomaltase (maltotriose) (rxn08126_c0), EC 2.4.1.25, 2.4.1.8, 3.2.1.20
   Maltose + Amylotriose ⇌ D-Glucose + Maltotetraose  (cytosol)
   Genes: AMB_RS15420

3. Amylomaltase (maltotetraose) (rxn08127_c0), EC 2.4.1.25, 2.4.1.8, 3.2.1.20
   Maltose + Maltotetraose ⇌ D-Glucose + Maltopentaose  (cytosol)
   Genes: AMB_RS15420

4. Amylomaltase (maltopentaose) (rxn08128_c0), EC 2.4.1.25, 2.4.1.8, 3.2.1.20
   Maltose + Maltopentaose ⇌ D-Glucose + Maltohexaose  (cytosol)
   Genes: AMB_RS15420

5. CTP:alpha-D-glucose-1-phosphate cytidylyltransferase (rxn00702_c0), EC 2.7.7.33
   CTP + Glucose-1-phosphate ⇌ PPi + CDP-glucose  (cytosol)
   Genes: AMB_RS00610